redball (asaldivar93/haematococcus_lacustris): Reactions with no subsystem (part 2 of 2)
Organism: an organism or community that the file does not name
259 reactions and 198 genes.

- Glyoxylate + H+ + NADPH ⇌ Glycolate + NADP+ in the cytoplasm. Glycolate dehydrogenase (NADP) (EC 1.1.1.21, 1.1.1.26, 1.1.1.79), encoded by KAJ9510053.1.
- NAD+ + H2O + P-methylbenzaldehyde ⇌ P-toluate + 2 H+ + NADH in the cytoplasm. Benzaldehyde dehydrogenase (EC 1.2.1.28, 1.2.1.3, 1.2.1.7), encoded by KAJ9514832.1 or KAJ9514572.1.
- 3-oxo-cis-myristol-7-eoyl-[acyl-carrier protein] + H+ + NADPH ⇌ (R)-3-hydroxy-cis-myristol-7-eoyl-[acyl-carrier protein] + NADP+ in the cytoplasm. 3-oxoacyl-[acyl-carrier-protein] reductase (n-C14:1) (EC 1.1.1.100), encoded by KAJ9507826.1.
- CDP-1,2-dioctadecanoylglycerol + Glycerol 3-phosphate ⇌ CMP + H+ + Phosphatidylglycerophosphate (dioctadecanoyl, n-C18:0) in the cytoplasm. Phosphatidylglycerol synthase (n-C18:0) (EC 2.7.8.5), encoded by KAJ9510785.1 or KAJ9530260.1 or KAJ9529497.1.
- H2O + Lignocericyl coenzyme A ⇌ CoA + H+ + Lignoceric acid in the cytoplasm. RE0579 (EC 3.1.2.-, 3.1.2.2), encoded by KAJ9527155.1.
- 2 methylbutyraldehyde + H+ + NADH ⇌ 2 methyl 1 butanol + NAD+ in the cytoplasm. Aldehyde dehydrogenase  2 methylbutanol  NAD (EC 1.1.1.1, 1.1.1.2), encoded by KAJ9514832.1 or KAJ9514572.1.
- H2O + 2 Phenylacetamide ⇌ Ammonium + Phenylacetic acid in the cytoplasm. Amidase (EC 3.5.1.11, 3.5.1.4), encoded by KAJ9528026.1 or KAJ9527718.1 or KAJ9528390.1.
- H2O + NAD+ + Phenylacetaldehyde ⇌ 2 H+ + NADH + Phenylacetic acid in the cytoplasm. Aldehyde dehydrogenase (phenylacetaldehyde, NAD) (EC 1.2.1.19, 1.2.1.3, 1.2.1.39, 1.2.1.5), encoded by KAJ9514832.1 or KAJ9514572.1.
- Indole + L-Serine ⇌ H2O + L-Tryptophan in the cytoplasm. Tryptophan synthase (indole) (EC 4.2.1.122, 4.2.1.20), encoded by KAJ9523393.1.
- H+ + L-Tryptophan ⇌ CO2 + Tryptamine cytosol in the cytoplasm. L-Tryptophan decarboxy-lyase (EC 4.1.1.105, 4.1.1.28), encoded by KAJ9531432.1 or KAJ9531283.1.
- H2O + O2 + Tryptamine cytosol ⇌ Hydrogen peroxide + Indole 3 acetaldehyde + Ammonium in the cytoplasm. Tryptamine:oxygen oxidoreductase(deaminating)(flavin-containing) (EC 1.4.3.21, 1.4.3.22, 1.4.3.4, 1.4.3.5, 1.4.3.6, 1.5.3.17), encoded by KAJ9534878.1 or KAJ9534868.1.
- H+ + Indole 3 acetaldehyde + NADH ⇌ Indole 3 ethanol + NAD+ in the cytoplasm. Aldehyde dehydrogenase  tryptophol  NAD (EC 1.1.1.1, 1.1.1.190), encoded by KAJ9514832.1 or KAJ9514572.1.
- 3-oxo-cis-dodec-5-enoyl-[acyl-carrier protein] + H+ + NADPH ⇌ (R)-3-hydroxy-cis-dodec-5-enoyl-[acyl-carrier protein] + NADP+ in the cytoplasm. 3-oxoacyl-[acyl-carrier-protein] reductase (n-C12:1) (EC 1.1.1.100), encoded by KAJ9507826.1.
- CDP-1,2-didodecanoylglycerol + Glycerol 3-phosphate ⇌ CMP + H+ + Phosphatidylglycerophosphate (didodecanoyl, n-C12:0) in the cytoplasm. Phosphatidylglycerol synthase (n-C12:0) (EC 2.7.8.5), encoded by KAJ9510785.1 or KAJ9530260.1 or KAJ9529497.1.
- 3-Ureidoisobutyrate + H2O + 2 H+ ⇌ L-3-Amino-isobutanoate + CO2 + Ammonium in the cytoplasm. Beta ureidopropionase (EC 3.5.1.6), encoded by KAJ9524802.1.
- Docosanoyl Coenzyme A + H2O ⇌ CoA + Behenate, Docosanoate + H+ in the cytoplasm. Palmitoyl Coenzyme A Hydrolase (EC 3.1.2.-, 3.1.2.2), encoded by KAJ9527155.1.
- Glycerol + NADP+ ⇌ Dihydroxyacetone + H+ + NADPH in the cytoplasm. Glycerol dehydrogenase  NADP dependent (EC 1.1.1.1, 1.1.1.10, 1.1.1.156, 1.1.1.2, 1.1.1.21, 1.1.1.72, 1.3.1.20), encoded by KAJ9514832.1 or KAJ9514572.1.
- 2 methylpropanal + H+ + NADH ⇌ Isobutyl alcohol + NAD+ in the cytoplasm. Aldehyde dehydrogenase  isobutyl alcohol  NAD (EC 1.1.1.1, 1.1.1.2), encoded by KAJ9514832.1 or KAJ9514572.1.
- 2 methylpropanal + H+ + NADPH ⇌ Isobutyl alcohol + NADP+ in the cytoplasm. Aldehyde dehydrogenase  isobutyl alcohol  NADP (EC 1.1.1.1, 1.1.1.21), encoded by KAJ9514832.1 or KAJ9514572.1.
- Butanoyl-CoA + H+ + NADPH ⇌ Butanal + CoA + NADP+ in the cytoplasm. BNOCA (EC 1.2.1.10, 1.2.1.57), encoded by KAJ9514572.1 or KAJ9514832.1.
- Butanal + H2O + NAD+ ⇌ Butyrate (n-C4:0) + 2 H+ + NADH in the cytoplasm. Aldehyde dehydrogenase (butanal, NAD) (EC 1.2.1.19, 1.2.1.24, 1.2.1.3, 1.2.1.5), encoded by KAJ9514832.1 or KAJ9514572.1.
- H+ + Propanal + NADH ⇌ 1-Propanol + NAD+ in the cytoplasm. Alcohol dehydrogenase Propanal (EC 1.1.1.1, 1.1.1.2, 1.1.1.202, 1.1.1.21, 1.1.1.51, 1.2.1.3), encoded by KAJ9514832.1 or KAJ9514572.1.
- D-mannose 1-phosphate ⇌ D-Mannose 6-phosphate in the cytoplasm. Phosphomannomutase (EC 5.4.2.2, 5.4.2.8), encoded by KAJ9506526.1 or KAJ9524651.1.
- H2O + Dephospho-CoA ⇌ AMP + Pantetheine 4'-phosphate + 2 H+ in the cytoplasm. Pyrophasphatase (dephospho-CoA) (EC 3.6.1.9), encoded by KAJ9527452.1.
- H2O + CoA ⇌ 2 H+ + Adenosine 3',5'-bisphosphate + Pantetheine 4'-phosphate in the cytoplasm. Acyl Carrier Protein Synthase (EC 3.6.1.-, 3.6.1.22, 3.6.1.55, 3.6.1.77), encoded by KAJ9507629.1 or KAJ9527452.1.
- 2 H+ + Adenosine 3',5'-bisphosphate + Sulfate ⇌ 3'-Phosphoadenylyl sulfate + H2O in the cytoplasm. PAPSSH (EC 3.6.1.9, 3.6.2.2), encoded by KAJ9527452.1.
- Glycine + H+ + Lipoamide ⇌ S aminomethyldihydrolipoamide C9H21N2OS2 + CO2 in the mitochondrion. Glycine cleavage complex  lipoamide   mitochondrial (EC 1.4.4.2), encoded by KAJ9528131.1 or KAJ9528359.1.
- Glycerol 3-phosphate + Palmitoyl-CoA (n-C16:0CoA) ⇌ 1-hexadecanoyl-sn-glycerol 3-phosphate + CoA in the cytoplasm. Glycerol-3-phosphate: acyl-coa acyltransferase (16:0) (EC 2.3.1.15), encoded by KAJ9519752.1 or KAJ9519611.1.
- 1-hexadecanoyl-sn-glycerol 3-phosphate + Palmitoyl-CoA (n-C16:0CoA) ⇌ CoA + 1,2-dihexadecanoyl-sn-glycerol 3-phosphate in the cytoplasm. 1-Hexadecanoyl-sn-glycerol-3-phosphate O-acyltransferase (C16:0) (CoA Substrate) (EC 2.3.1.51), encoded by KAJ9519611.1 or KAJ9519752.1.
- 3,4-Dihydroxyphenylacetaldehyde + H2O + NAD+ ⇌ NADH + 2 H+ + 3-4-Dihydroxyphenylacetate in the cytoplasm. Aldehyde dehydrogenase  3 4 dihydroxyphenylacetaldehyde  NAD (EC 1.2.1.29, 1.2.1.3, 1.2.1.39, 1.2.1.5), encoded by KAJ9514832.1 or KAJ9514572.1.
- ADPglucose C16H23N5O15P2 + H2O ⇌ 2 H+ + D-Glucose 1-phosphate + AMP in the cytoplasm. ADPglucose diphosphatase (EC 3.6.1.13, 3.6.1.21, 3.6.1.9), encoded by KAJ9510555.1 or KAJ9507629.1 or KAJ9527452.1.
- D-Glucose 1-phosphate ⇌ D-Glucose 6-phosphate in the cytoplasm. Phosphoglucomutase (EC 5.4.2.2, 5.4.2.5, 5.4.2.8), encoded by KAJ9506526.1 or KAJ9524651.1.
- H2O + Heptanal + NAD+ ⇌ 2 H+ + Heptanoate + NADH in the cytoplasm. Aldehyde dehydrogenase  heptanal  NAD (EC 1.2.1.3, 1.2.1.5), encoded by KAJ9514832.1 or KAJ9514572.1.
- H2O + 3-Methylbenzaldehyde + NAD+ ⇌ M-toluate + 2 H+ + NADH in the cytoplasm. Benzaldehyde dehydrogenase (EC 1.2.1.28, 1.2.1.3, 1.2.1.7), encoded by KAJ9514832.1 or KAJ9514572.1.
- AMP + GTP ⇌ ADP + GDP in the cytoplasm. Adentylate kinase (GTP) (EC 2.7.4.10, 2.7.4.4, 2.7.4.8), encoded by KAJ9530938.1.
- H2O + L-Lactaldehyde + NAD+ ⇌ 2 H+ + L-Lactate + NADH in the cytoplasm. Lactaldehyde dehydrogenase (EC 1.2.1.-, 1.2.1.21, 1.2.1.22, 1.2.1.3), encoded by KAJ9514832.1 or KAJ9514572.1.
- H2O + Hexadecanal + NAD+ ⇌ 2 H+ + Hexadecanoate (n-C16:0) + NADH in the cytoplasm. Aldehyde dehydrogenase  hexadecanal  NAD (EC 1.2.1.3, 1.2.1.48, 1.2.1.5), encoded by KAJ9514832.1 or KAJ9514572.1.
- CDP-1,2-dioctadec-11-enoylglycerol + Glycerol 3-phosphate ⇌ CMP + H+ + Phosphatidylglycerophosphate (dioctadec-11-enoyl, n-C18:1) in the cytoplasm. Phosphatidylglycerol synthase (n-C18:1) (EC 2.7.8.5), encoded by KAJ9510785.1 or KAJ9530260.1 or KAJ9529497.1.
- 2-Propanol + NADP+ ⇌ Acetone + NADPH + H+ in the cytoplasm. ALCD20y (EC 1.1.1.1, 1.1.1.184, 1.1.1.2, 1.1.1.80), encoded by KAJ9514832.1 or KAJ9514572.1.
- H+ + NADP+ + 2 Reduced ferredoxin ⇌ NADPH + 2 Oxidized ferredoxin in the cytoplasm. Ferredoxin---NADP+ reductase (EC 1.18.1.2), encoded by KAJ9509893.1 or KAJ9504539.1 or KAJ9509892.1.
- Reduced ferredoxin + H+ + NADP+ ⇌ Oxidized ferredoxin + NADPH in the cytoplasm. FNRR2 (EC 1.18.1.2), encoded by KAJ9509893.1 or KAJ9504539.1 or KAJ9509892.1.
- H2O + S Methylmalonate semialdehyde C4H5O3 + NAD+ ⇌ 2 H+ + Methylmalonate + NADH in the cytoplasm. Aldehyde dehydrogenase  methylmalonate semialdehyde  NAD (EC 1.2.1.3), encoded by KAJ9514832.1 or KAJ9514572.1.
- H+ + NADPH + Protochlorophyllide ⇌ NADP+ + Chlorophyllide a in the cytoplasm. Protochlorophyllide oxidoreductase (EC 1.3.1.33), encoded by KAJ9508845.1 or KAJ9510822.1.
- H2O + Hexanoyl-CoA (n-C6:0CoA) ⇌ H+ + CoA + Caproic Acid in the cytoplasm. Formation of Hexanoic Acid (EC 3.1.2.1, 3.1.2.2, 3.1.2.20, 3.1.2.23), encoded by KAJ9527155.1.
- 3 Aminopropanal C3H8NO + H2O + NAD+ ⇌ beta-Alanine + 2 H+ + NADH in the cytoplasm. Aldehyde dehydrogenase  3 aminopropanal  NAD (EC 1.2.1.19, 1.2.1.3, 1.2.1.5), encoded by KAJ9514832.1 or KAJ9514572.1.
- H2O + Beta-Aminopropion aldehyde + NADP+ ⇌ 2 H+ + NADPH + beta-Alanine in the cytoplasm. Aldehyde Dehydrogenase (NAD+) (EC 1.2.1.3), encoded by KAJ9514832.1 or KAJ9514572.1.
- NAD+ + Benzyl alcohol ⇌ Benzaldehyde + NADH + H+ in the cytoplasm. Benzyl alcohol dehydrogenase (EC 1.1.1.1, 1.1.1.21, 1.1.1.90), encoded by KAJ9514832.1 or KAJ9514572.1.
- Benzaldehyde + H2O + NAD+ ⇌ NADH + Benzoate + 2 H+ in the cytoplasm. Benzaldehyde dehydrogenase (EC 1.1.1.1, 1.2.1.19, 1.2.1.28, 1.2.1.29, 1.2.1.3, 1.2.1.31, 1.2.1.48, 1.2.1.5, 1.2.1.69), encoded by KAJ9514832.1 or KAJ9514572.1.
- N2-Acetyl-L-ornithine + H2O ⇌ Acetate + L-Ornithine in the cytoplasm. Acetylornithine deacetylase (EC 3.5.1.14, 3.5.1.16, 3.5.1.17), encoded by KAJ9526241.1.
- Acetaldehyde + H2O + NADP+ ⇌ Acetate + 2 H+ + NADPH in the cytoplasm. Aldehyde dehydrogenase (acetaldehyde, NADP) (EC 1.2.1.-, 1.2.1.19, 1.2.1.26, 1.2.1.3, 1.2.1.4, 1.2.1.5, 1.2.1.88), encoded by KAJ9514832.1 or KAJ9514572.1.
- H2O + acetamide ⇌ Ammonium + Acetate in the cytoplasm. Amidase (EC 3.5.1.4), encoded by KAJ9528026.1 or KAJ9527718.1 or KAJ9528390.1.
- Choline + NADP+ ⇌ Betaine aldehyde + H+ + NADPH in the cytoplasm. CHOLD3 (EC 1.1.1.-, 1.1.1.1), encoded by KAJ9514832.1 or KAJ9514572.1.
- Choline + NAD+ ⇌ Betaine aldehyde + H+ + NADH in the cytoplasm. Choline dehydrogenase (EC 1.1.1.1), encoded by KAJ9514832.1 or KAJ9514572.1.
- Betaine aldehyde + H2O + NAD+ ⇌ Glycine betaine + 2 H+ + NADH in the cytoplasm. Betaine-aldehyde dehydrogenase (EC 1.2.1.19, 1.2.1.3, 1.2.1.8), encoded by KAJ9514832.1 or KAJ9514572.1.
- H+ + CoA + Hexacosanoate n C260 ⇌ H2O + Hexacosanoyl CoA n C260CoA C47H82N7O17P3S in the cytoplasm. Palmitoyl Coenzyme A Hydrolase (EC 3.1.2.2), encoded by KAJ9527155.1.
- H+ + 5-Hydroxykynurenine ⇌ 5-Hydroxykynurenamine + CO2 in the cytoplasm. 5-Hydroxykynurenamine decarboxy-lyase (EC 4.1.1.28), encoded by KAJ9531432.1 or KAJ9531283.1.
- Anthranilate + 5-Phospho-alpha-D-ribose 1-diphosphate ⇌ Diphosphate + N-(5-Phospho-D-ribosyl)anthranilate in the cytoplasm. Anthranilate phosphoribosyltransferase (EC 2.4.2.18), encoded by KAJ9509225.1.
- H2O + Itaconyl CoA C26H35N7O19P3S ⇌ L-Citramalyl-CoA in the mitochondrion. L-Citramalyl-CoA hydro-lyase, mitochondrial (EC 4.2.1.56), encoded by KAJ9533470.1.
- 1,5-Diaminopentane + S-Adenosylmethioninamine ⇌ 5-Methylthioadenosine + H+ + N-3-aminopropyl-1,5-diaminopentane in the cytoplasm. Aminopropylcadaverine synthase (EC 2.5.1.104, 2.5.1.16), encoded by KAJ9518554.1.
- H2O + O2 + Allopurinol ⇌ Hydrogen peroxide + Oxypurinol in the cytoplasm. Oxidation of allopurinol to oxypurinol in hepatocytes (EC 1.17.3.2), encoded by KAJ9512823.1 or KAJ9511875.1.
- Glycerol 3-phosphate + octadecanoyl-coa ⇌ 1-octadecanoyl-sn-glycerol 3-phosphate + CoA in the cytoplasm. Glycerol-3-phosphate: acyl-coa acyltransferase (18:0) (EC 2.3.1.15), encoded by KAJ9519752.1 or KAJ9519611.1.
- H2O + Hexanal + NAD+ ⇌ 2 H+ + Hexanoate (n-C6:0) + NADH in the cytoplasm. Aldehyde dehydrogenase  hexanal  NAD (EC 1.2.1.3, 1.2.1.36, 1.2.1.48, 1.2.1.5), encoded by KAJ9514832.1 or KAJ9514572.1.
- H2O + Nicotinamide ⇌ Nicotinate + Ammonium in the cytoplasm. Nicotinamidase (EC 3.5.1.19, 3.5.1.4), encoded by KAJ9528026.1 or KAJ9527718.1 or KAJ9528390.1.
- Cis-2-Methyl-5-isopropylhexa-2,5-dienoyl-CoA + H2O ⇌ 3-Hydroxy-2,6-dimethyl-5-methylene-heptanoyl-CoA in the mitochondrion. Cis-2-Methyl-5-isopropylhexa-2,5-dienoyl-CoA hydro-lyase (m) (EC 4.2.1.17), encoded by KAJ9533470.1.
- Trans-2-Methyl-5-isopropylhexa-2,5-dienoyl-CoA + H2O ⇌ 3-Hydroxy-2,6-dimethyl-5-methylene-heptanoyl-CoA in the mitochondrion. Trans-2-Methyl-5-isopropylhexa-2,5-dienoyl-CoA hydro-lyase (m) (EC 4.2.1.17), encoded by KAJ9533470.1.
- H+ + NADH + O2 ⇌ Hydrogen peroxide + NAD+ in the cytoplasm. NADH oxidase (EC 1.11.1.6, 1.14.13.225, 1.3.1.95, 1.6.3.1, 1.6.3.3, 1.6.99.3), encoded by KAJ9519330.1.
- ATP + dTDP ⇌ ADP + dTTP in the cytoplasm. Nucleoside-diphosphate kinase (ATP:dTDP) (EC 2.7.4.6), encoded by KAJ9517839.1.
- H2O + Dihomo-gamma-linolenyl coenzyme A ⇌ H+ + CoA + Dihomo-gamma-linolenic acid (n-6) in the cytoplasm. Palmitoyl Coenzyme A Hydrolase (EC 3.1.2.2), encoded by KAJ9527155.1.
- O2 + Quercetin C15H7O7 ⇌ 2 Protocatechoylphloroglucinolcarboxylate C14H7O8 + Carbon monoxide in the cytoplasm. Quercetin 2 3 dioxygenase (EC 1.13.11.24), encoded by KAJ9521938.1 or KAJ9521734.1.
- H2O + 3-Methylbut-2-enoyl-CoA ⇌ 3-Hydroxyisovaleryl Coenzyme A in the mitochondrion. Fatty Acid Beta Oxidation (C5->C5Oh), Mitochondrial (EC 4.2.1.17), encoded by KAJ9533470.1.
- Acrylamide + H2O ⇌ Ammonium + Acrylic acid in the cytoplasm. R311-RXN (EC 3.5.1.4), encoded by KAJ9528026.1 or KAJ9527718.1 or KAJ9528390.1.
- Cyanate + 3 H+ + Bicarbonate ⇌ 2 CO2 + Ammonium in the cytoplasm. Cyanate aminohydrolase (EC 4.2.1.104), encoded by KAJ9508424.1 or KAJ9509811.1.
- CDP-1,2-dihexadec-9-enoylglycerol + Glycerol 3-phosphate ⇌ CMP + H+ + Phosphatidylglycerophosphate (dihexadec-9-enoyl, n-C16:1) in the cytoplasm. Phosphatidylglycerol synthase (n-C16:1) (EC 2.7.8.5), encoded by KAJ9510785.1 or KAJ9530260.1 or KAJ9529497.1.
- Hydroxymethylglutathione + NAD+ ⇌ S-Formylglutathione + H+ + NADH in the cytoplasm. Formaldehyde dehydrogenase (EC 1.-.-.-, 1.1.1.1, 1.1.1.284), encoded by KAJ9514832.1 or KAJ9514572.1.
- H2O + NAD+ + Pentanal ⇌ 2 H+ + NADH + Pentanoate in the cytoplasm. Aldehyde dehydrogenase  pentanal  NAD (EC 1.2.1.19, 1.2.1.24, 1.2.1.3), encoded by KAJ9514832.1 or KAJ9514572.1.
- H2O + 4-Trimethylammoniobutanal + NAD+ ⇌ 4-Trimethylammoniobutanoate + NADH + 2 H+ in the cytoplasm. 4-trimethylaminobutyraldehyde dehydrogenase (EC 1.2.1.3, 1.2.1.47), encoded by KAJ9514832.1 or KAJ9514572.1.
- dTMP + H2O ⇌ Phosphate + Thymidine in the cytoplasm. 5'-nucleotidase (dTMP) (EC 3.1.3.-, 3.1.3.31, 3.1.3.35, 3.1.3.5, 3.1.3.89), encoded by KAJ9505939.1 or KAJ9515076.1.
- Glycerol 3-phosphate + CDP-Diacylglycerol Hp specific ⇌ CMP + Phosphatidylglycerol phosphate Hp specific + H+ in the cytoplasm. PGSA HP (EC 2.7.8.5), encoded by KAJ9510785.1 or KAJ9530260.1 or KAJ9529497.1.
- H2O + ap4a ⇌ AMP + 2 H+ + ATP in the cytoplasm. Ap4A hydrolase, asymmetrically (EC 3.6.1.17, 3.6.1.29, 3.6.1.55, 3.6.1.61), encoded by KAJ9515604.1 or KAJ9527452.1.
- (R)-Lactaldehyde + NAD+ + H2O ⇌ NADH + D-Lactate + 2 H+ in the cytoplasm. Lactaldehyde dehydrogenase (EC 1.2.1.23, 1.2.1.3), encoded by KAJ9514832.1 or KAJ9514572.1.
- 2 H+ + 5-Phospho-alpha-D-ribose 1-diphosphate + Quinolinate ⇌ CO2 + Nicotinate D-ribonucleotide + Diphosphate in the cytoplasm. Nicotinate-nucleotide diphosphorylase (carboxylating) (EC 2.4.2.19), encoded by KAJ9530111.1 or KAJ9529342.1.
- Cyanate + H+ + Bicarbonate ⇌ Carbamate + CO2 in the cytoplasm. Cyanate lyase (EC 4.2.1.104), encoded by KAJ9508424.1 or KAJ9509811.1.
- Carbamate + 2 H+ ⇌ CO2 + Ammonium in the cytoplasm. Carbamate deaminase (EC 3.5.1.110, 4.2.1.104), encoded by KAJ9508424.1 or KAJ9509811.1.
- Cis-13-retinol + NAD+ ⇌ NADH + Cis-13-retinal + H+ in the cytoplasm. Retinol dehydrogenase (13-cis,NADH) (EC 1.1.1.-, 1.1.1.1), encoded by KAJ9514832.1 or KAJ9514572.1.
- (S)-2-[5-Amino-1-(5-phospho-D-ribosyl)imidazole-4-carboxamido]succinate ⇌ 5-Amino-1-(5-Phospho-D-ribosyl)imidazole-4-carboxamide + Fumarate in the cytoplasm. Adenylosuccinate lyase (EC 4.3.2.2), encoded by KAJ9529035.1 or KAJ9529716.1.
- ATP + H2O ⇌ ADP + H+ + Phosphate in the cytoplasm. ATP maintenance requirement (EC 2.3.1.193, 2.7.1.1, 2.7.1.2, 2.7.11.24, 3.1.3.1, 3.1.3.2, 3.1.3.29, 3.4.21.53, 3.6.1.-, 3.6.1.15, 3.6.1.3, 3.6.1.5, 3.6.1.8, 3.6.2.1, 3.6.3.1, 3.6.3.10, 3.6.3.11, 3.6.3.12, 3.6.3.14, 3.6.3.15, 3.6.3.16, 3.6.3.17, 3.6.3.18, 3.6.3.19, 3.6.3.2, 3.6.3.20, 3.6.3.21, 3.6.3.22, 3.6.3.23, 3.6.3.24, 3.6.3.25, 3.6.3.26, 3.6.3.27, 3.6.3.28, 3.6.3.29, 3.6.3.3, 3.6.3.30, 3.6.3.31, 3.6.3.32, 3.6.3.33, 3.6.3.34, 3.6.3.35, 3.6.3.36, 3.6.3.37, 3.6.3.38, 3.6.3.39, 3.6.3.4, 3.6.3.40, 3.6.3.41, 3.6.3.42, 3.6.3.43, 3.6.3.44, 3.6.3.46, 3.6.3.47, 3.6.3.48, 3.6.3.49, 3.6.3.5, 3.6.3.50, 3.6.3.51, 3.6.3.52, 3.6.3.53, 3.6.3.54, 3.6.3.55, 3.6.3.6, 3.6.3.7, 3.6.3.8, 3.6.3.9, 3.6.4.1, 3.6.4.10, 3.6.4.11, 3.6.4.12, 3.6.4.13, 3.6.4.2, 3.6.4.3, 3.6.4.4, 3.6.4.5, 3.6.4.6, 3.6.4.7, 3.6.4.8, 3.6.4.9, 5.6.1.1, 5.6.1.7, 5.6.1.8, 5.6.2.3, 5.6.2.4, 7.1.2.1, 7.1.2.2, 7.6.2.1, 7.6.2.2), encoded by KAJ9530310.1 or KAJ9518933.1 or KAJ9530096.1 or KAJ9518678.1 or KAJ9529354.1 or KAJ9515604.1 or KAJ9511229.1 or KAJ9517956.1 or KAJ9507607.1 or KAJ9511182.1 or KAJ9511950.1 or KAJ9525989.1 or KAJ9511392.1 or KAJ9507934.1 or KAJ9505737.1 or KAJ9518720.1 or KAJ9518882.1 or KAJ9533702.1 or KAJ9525029.1 or KAJ9517294.1 or KAJ9531798.1 or KAJ9524906.1 or KAJ9533196.1 or KAJ9515342.1 or KAJ9513259.1 or KAJ9506695.1 or KAJ9507222.1 or KAJ9509513.1 or KAJ9515347.1 or KAJ9528501.1 or KAJ9529412.1 or KAJ9514983.1 or KAJ9519464.1 or KAJ9529715.1 or KAJ9517335.1 or KAJ9507993.1 or KAJ9508637.1 or KAJ9531203.1 or KAJ9528121.1 or KAJ9519914.1 or KAJ9527806.1 or KAJ9519096.1 or KAJ9520152.1 or KAJ9525216.1 or KAJ9529034.1 or KAJ9505799.1 or KAJ9529063.1 or KAJ9507659.1 or KAJ9526153.1 or KAJ9527296.1 or KAJ9516334.1 or KAJ9529040.1 or KAJ9517718.1 or KAJ9510094.1 or KAJ9526514.1 or KAJ9529743.1 or KAJ9534552.1.
- P1,P5-Bis(5'-adenosyl) pentaphosphate + H2O ⇌ ADP + ATP + 2 H+ in the cytoplasm. Ap5A hydrolase (EC 3.6.1.41, 3.6.1.55, 3.6.1.61), encoded by KAJ9527452.1.
- 5-Hydroxy-L-tryptophan + H+ ⇌ Serotonin + CO2 in the cytoplasm. 5-Hydroxy-L-tryptophan decarboxy-lyase (EC 4.1.1.28), encoded by KAJ9531432.1 or KAJ9531283.1.
- (R)-Lactaldehyde + NAD+ ⇌ H+ + Methylglyoxal + NADH in the cytoplasm. Alcohol dehydrogenase (D-lactaldehyde) (EC 1.1.1.21, 1.1.1.78, 1.1.1.79), encoded by KAJ9510053.1.
- H+ + Methylglyoxal + NADPH ⇌ Acetol cytosol + NADP+ in the cytoplasm. Aldose reductase (methylglyoxal) (EC 1.1.1.-, 1.1.1.1, 1.1.1.153, 1.1.1.2, 1.1.1.21, 1.1.1.n11, 1.3.1.20), encoded by KAJ9514832.1 or KAJ9514572.1.
- H2O + 3,4-Dihydroxymandelaldehyde + NAD+ ⇌ 3,4-Dihydroxymandelate + NADH + 2 H+ in the cytoplasm. 3,4-Dihydroxymandelaldehyde:NAD+ oxidoreductase (EC 1.2.1.3, 1.2.1.5), encoded by KAJ9514832.1 or KAJ9514572.1.
- H2O + 4-Guanidinobutanal + NAD+ ⇌ 2 H+ + 4 Guanidinobutanoate + NADH in the cytoplasm. 4 Guanidinobutanoate (EC 1.2.1.3, 1.2.1.54), encoded by KAJ9514832.1 or KAJ9514572.1.
- ATP + DIDP; 2'-deoxyinosine-5'-diphosphate(3-) ⇌ ADP + DITP(4-) in the cytoplasm. Nucleoside-diphosphate kinase (ATP dIDP) (EC 2.7.4.6), encoded by KAJ9517839.1.
- DITP(4-) + H2O ⇌ DIMP C10H12N4O7P + H+ + Diphosphate in the cytoplasm. Nucleoside triphosphate pyrophosphorylase (ditp) (EC 3.6.1.-, 3.6.1.19, 3.6.1.66, 3.6.1.9), encoded by KAJ9518799.1 or KAJ9518499.1 or KAJ9527452.1.
- DIMP C10H12N4O7P + H2O ⇌ Deoxyinosine + Phosphate in the cytoplasm. 5'-nucleotidase (dIMP) (EC 3.1.3.31, 3.1.3.5, 3.1.3.89), encoded by KAJ9505939.1 or KAJ9515076.1.
- Perillyl aldehyde + NAD+ + H2O ⇌ Perillic acid + NADH + 2 H+ in the cytoplasm. Perillyl aldehyde:NAD+ oxidoreductase (EC 1.2.1.3), encoded by KAJ9514832.1 or KAJ9514572.1.
- H2O + D-O-Phosphoserine ⇌ Phosphate + ser-D in the cytoplasm. Phosphoserine phosphatase  D serine (EC 3.1.3.3), encoded by KAJ9532761.1 or KAJ9504926.1.
- ATP + UDP ⇌ ADP + UTP in the cytoplasm. Nucleoside-diphosphate kinase (ATP:UDP) (EC 2.7.4.6), encoded by KAJ9517839.1.
- H2O + UTP ⇌ H+ + Diphosphate + UMP in the cytoplasm. Nucleoside triphosphate pyrophosphorylase (utp) (EC 3.6.1.-, 3.6.1.19, 3.6.1.23, 3.6.1.8, 3.6.1.9), encoded by KAJ9527452.1.
- H2O + UDP ⇌ H+ + Phosphate + UMP in the cytoplasm. Nucleoside diphosphatase  UDP (EC 3.1.3.2, 3.6.1.5, 3.6.1.6, 3.6.1.9), encoded by KAJ9527452.1.
- Dodecanal + H2O + NAD+ ⇌ Dodecanoate (n-C12:0) + 2 H+ + NADH in the cytoplasm. Aldehyde dehydrogenase  dodecanal  NAD (EC 1.2.1.3, 1.2.1.48, 1.2.1.5), encoded by KAJ9514832.1 or KAJ9514572.1.
- Dodecanoyl-CoA (n-C12:0CoA) + H2O ⇌ CoA + Dodecanoate (n-C12:0) + H+ in the cytoplasm. Fatty-acid-CoA thioesterase (dodecanoate) (EC 3.1.2.2, 3.1.2.20), encoded by KAJ9527155.1.
- H2O + XTP ⇌ H+ + Diphosphate + Xanthosine 5'-phosphate in the cytoplasm. Nucleoside triphosphate pyrophosphorylase (xtp) (EC 3.6.1.-, 3.6.1.19, 3.6.1.66, 3.6.1.9), encoded by KAJ9518799.1 or KAJ9518499.1 or KAJ9527452.1.
- 5-Phospho-alpha-D-ribose 1-diphosphate + Xanthine ⇌ Diphosphate + Xanthosine 5'-phosphate in the cytoplasm. Xanthine phosphoribosyltransferase (EC 2.4.2.22, 2.4.2.8), encoded by KAJ9514077.1 or KAJ9514927.1 or KAJ9514627.1.
- S-Adenosyl-L-methionine + 2-Methyl-6-phytylquinol ⇌ H+ + S-Adenosyl-L-homocysteine + 2,3-Dimethyl-5-phytylquinol in the cytoplasm. 2-methyl-6-phytylbenzoquinone methyltransferase (EC 2.1.1.295), encoded by KAJ9512537.1.
- UDP-galactose ⇌ UDP-D-galacto-1,4-furanose in the cytoplasm. UDPgalactopyranose mutase (EC 5.4.99.9), encoded by KAJ9534465.1 or KAJ9534590.1.
- 9-cis-retinol + NAD+ ⇌ NADH + Cis-9-retinal + H+ in the cytoplasm. Retinol dehydrogenase (9-cis,NADH) (EC 1.1.1.-, 1.1.1.1, 1.1.1.315), encoded by KAJ9514832.1 or KAJ9514572.1.
- DTDP-4-dehydro-6-deoxy-D-glucose ⇌ DTDP-4-dehydro-6-deoxy-L-mannose in the cytoplasm. DTDP-4-dehydrorhamnose 3,5-epimerase (EC 5.1.3.13), encoded by KAJ9531610.1.
- DTDP-4-dehydro-6-deoxy-L-mannose + H+ + NADPH ⇌ DTDP-L-rhamnose + NADP+ in the cytoplasm. DTDP-4-dehydrorhamnose reductase (EC 1.1.1.133), encoded by KAJ9531610.1.
- H2O + Timnodonyl coenzyme A ⇌ H+ + CoA + Timnodonic acid C20:5, n-3 in the cytoplasm. Palmitoyl Coenzyme A Hydrolase (EC 3.1.2.2), encoded by KAJ9527155.1.
- H2O + N4 Acetylaminobutanal + NAD+ ⇌ 4 Acetamidobutanoate + 2 H+ + NADH in the cytoplasm. N4 AcetylaminobutanalNAD oxidoreductase (EC 1.2.1.3), encoded by KAJ9514832.1 or KAJ9514572.1.
- H2O + Hypoxanthine + O2 ⇌ Hydrogen peroxide + Xanthine in the cytoplasm. Xanthine oxidase (hypoxanthine) (EC 1.17.3.2), encoded by KAJ9512823.1 or KAJ9511875.1.
- H2O + O2 + Xanthine ⇌ Hydrogen peroxide + Urate in the cytoplasm. Xanthine  oxidase (EC 1.17.3.2), encoded by KAJ9512823.1 or KAJ9511875.1.
- H+ + 3,4-Dihydroxymandelaldehyde + NADH ⇌ 3,4-Dihydroxyphenylethyleneglycol + NAD+ in the cytoplasm. 3,4-Dihydroxyphenylethyleneglycol NAD+ oxidoreductase (EC 1.1.1.1), encoded by KAJ9514832.1 or KAJ9514572.1.
- Inorganic triphosphate + AMP ⇌ ADP + Diphosphate in the cytoplasm. Adenylate kinase (Inorganic triphosphate) (EC 2.7.4.3), encoded by KAJ9506654.1.
- GTP + H2O ⇌ GDP + H+ + Phosphate in the cytoplasm. Nucleoside-triphosphatase (GTP) (EC 2.3.1.193, 2.7.7.4, 3.1.3.2, 3.6.1.15, 3.6.1.3, 3.6.1.5, 3.6.4.13, 3.6.5.1, 3.6.5.2, 3.6.5.3, 3.6.5.4, 3.6.5.5, 3.6.5.6, 3.6.5.n1), encoded by KAJ9518720.1 or KAJ9518882.1 or KAJ9533702.1 or KAJ9525029.1 or KAJ9517294.1 or KAJ9531798.1 or KAJ9524906.1 or KAJ9533196.1 or KAJ9515342.1 or KAJ9513259.1 or KAJ9506695.1 or KAJ9507222.1 or KAJ9509513.1 or KAJ9515347.1 or KAJ9528501.1 or KAJ9529412.1 or KAJ9514983.1 or KAJ9519464.1 or KAJ9529715.1 or KAJ9517335.1 or KAJ9507993.1 or KAJ9508637.1 or KAJ9531203.1 or KAJ9528121.1 or KAJ9519914.1 or KAJ9527806.1 or KAJ9519096.1 or KAJ9520152.1 or KAJ9525216.1 or KAJ9529034.1 or KAJ9505799.1 or KAJ9529063.1 or KAJ9507659.1 or KAJ9526153.1 or KAJ9527296.1 or KAJ9516334.1 or KAJ9529040.1 or KAJ9517718.1 or KAJ9510094.1 or KAJ9526514.1 or KAJ9529743.1 or KAJ9505288.1 or KAJ9514219.1 or KAJ9517159.1 or KAJ9517623.1 or KAJ9523891.1 or KAJ9524061.1 or KAJ9529521.1 or KAJ9505171.1 or KAJ9505858.1 or KAJ9533734.1 or KAJ9533814.1 or KAJ9517063.1 or KAJ9530233.1 or KAJ9522362.1 or KAJ9522071.1 or KAJ9523266.1 or KAJ9511568.1 or KAJ9508157.1 or KAJ9507604.1 or KAJ9509180.1 or KAJ9508858.1 or KAJ9507945.1.
- 7,8-Dihydrofolate + H+ + NADPH ⇌ NADP+ + 5,6,7,8-Tetrahydrofolate in the cytoplasm. Dihydrofolate reductase (EC 1.5.1.3, 1.5.1.5), encoded by KAJ9505576.1.
- CDP-diacylglycerol(2-) + Phosphatidylglycerol(1-) ⇌ Cardiolipin + CMP + H+ in the cytoplasm. Cardiolipin synthase (cho) (EC 2.7.8.41), encoded by KAJ9529497.1 or KAJ9530260.1.
- H2O + Octadecenoyl-CoA (n-C18:1CoA) ⇌ CoA + H+ + octadecenoate (18:1(11Z)) in the cytoplasm. Fatty-acid-CoA thioesterase (octadecenoate) (EC 2.3.1.9, 3.1.2.-, 3.1.2.2, 3.1.2.20, 3.1.2.22), encoded by KAJ9527155.1.
- ATP + L-Lysine + TRNA(Lys) ⇌ AMP + L-Lysine-tRNA (Lys) + Diphosphate in the cytoplasm. Lysyl-tRNA synthetase (EC 6.1.1.6), encoded by KAJ9508708.1 or KAJ9509624.1 or KAJ9534274.1.
- H2O + NAD+ + Nonanal ⇌ 2 H+ + NADH + Nonanoate in the cytoplasm. Aldehyde dehydrogenase  nonanal  NAD (EC 1.2.1.3, 1.2.1.5), encoded by KAJ9514832.1 or KAJ9514572.1.
- ATP + IDP ⇌ ADP + ITP in the cytoplasm. Nucleoside diphosphate kinase  ATPIDP (EC 2.7.4.6), encoded by KAJ9517839.1.
- Ethanol + Pyrroloquinoline-quinone ⇌ Acetaldehyde + Reduced pyrroloquinoline-quinone in the cytoplasm. ALCDkt (EC 1.1.1.1, 1.1.2.8, 1.1.99.8), encoded by KAJ9514832.1 or KAJ9514572.1.
- Acetaldehyde + H+ + NADH ⇌ Ethanol + NAD+ in the cytoplasm. Alcohol dehydrogenase  reverse rxn  acetaldehyde   ethanol (EC 1.1.1.1, 1.1.1.184, 1.1.1.244, 1.1.1.284, 1.1.1.71), encoded by KAJ9514832.1 or KAJ9514572.1.